Inositol phosphate metabolism in Staphylococcus aureus M1533
Subsystem of AGORA2 Staphylococcus aureus M1533, a genome-scale metabolic model of Staphylococcus aureus M1533, version 2.01. It holds 3 reactions and 1 gene.

- H2O + 1D-myo-inositol 1-phosphate(2-) -> myo-inositol + phosphate in the cytosol. Myo-Inositol 1-Phosphatase (EC 3.1.3.25), encoded by UEI_RS07070. Rhea 27673; KEGG R01185; MetaNetX MNXR101570.
- H2O + 1D-myo-inositol 3-phosphate(2-) -> myo-inositol + phosphate in the cytosol. Myo-Inositol 3-Phosphatase (EC 3.1.3.25), encoded by UEI_RS07070. Rhea 30742; KEGG R01187; MetaNetX MNXR101574.
- H2O + 1D-myo-inositol 4-phosphate(2-) -> myo-inositol + phosphate in the cytosol. Myo-Inositol 4-Phosphatase (EC 3.1.3.25), encoded by UEI_RS07070. Rhea 30738; KEGG R01186; MetaNetX MNXR101579.